Glycerophospholipid metabolism in Lacticaseibacillus rhamnosus
Subsystem of Lactobacillus rhamnosus strain B1 (Tjmoutinho/Lactobacillus), a genome-scale metabolic model of Lacticaseibacillus rhamnosus. It holds 10 reactions and 9 genes.
The model file names no subsystems; reactions are grouped by the subsystem or pathway that their identifiers have in BiGG, VMH, KEGG or MetaCyc, so a group may be only a fragment of its pathway.

reaction | equation | compartment | EC | gene rule | PMID
sn-Glycero-3-phosphocholine glycerophosphohydrolase | H2O + Glycerophosphocholine -> H+ + Glycerol-3-phosphate + Choline | cytosol | 3.1.4.2, 3.1.4.46 | 47715_._329_._peg_._1261 or 47715_._329_._peg_._1644 or 47715_._329_._peg_._244 | -
sn-Glycerol-3-phosphate:NADP+ 2-oxidoreductase | NADP + Glycerol-3-phosphate <-> NADPH + H+ + Glycerone-phosphate | cytosol | 1.1.1.94 | 47715_._329_._peg_._2827 or 47715_._329_._peg_._2827 | -
sn-Glycerol-3-phosphate:NAD+ 2-oxidoreductase | NAD + Glycerol-3-phosphate <-> NADH + H+ + Glycerone-phosphate | cytosol | 1.1.1.8, 1.1.1.94 | 47715_._329_._peg_._2827 or 47715_._329_._peg_._2827 | -
Acyl-CoA:glycerone-phosphate O-acyltransferase | Glycerone-phosphate + Acyl-CoA <-> CoA + Acylglycerone phosphate | cytosol | 2.3.1.42 | 47715_._329_._peg_._1488 | -
sn-Glycerol-3-phosphate:(acceptor) 2-oxidoreductase | FAD + H+ + Glycerol-3-phosphate <-> Glycerone-phosphate + FADH2 | cytosol | 1.1.5.3, 1.1.99.5 | 47715_._329_._peg_._1424 | -
sn-Glycero-3-phosphoethanolamine glycerophosphohydrolase | H2O + Glycerophosphoethanolamine <-> H+ + Glycerol-3-phosphate + Aminoethanol | cytosol | 3.1.4.2, 3.1.4.46 | 47715_._329_._peg_._1261 or 47715_._329_._peg_._1644 or 47715_._329_._peg_._244 | -
CTP:sn-glycerol-3-phosphate cytidylyltransferase | CTP + Glycerol-3-phosphate -> PPi + CDPglycerol | cytosol | 2.7.7.39 | - | -
ethanolamine ammonia-lyase (acetaldehyde-forming) | Aminoethanol <-> NH3 + Acetaldehyde | cytosol | 4.3.1.7 | 47715_._329_._peg_._2246 | -
ATP:choline phosphotransferase | ATP + Choline <-> ADP + H+ + Phosphocholine | cytosol | 2.7.1.32 | 47715_._329_._peg_._1965 | -
CTP:ethanolamine-phosphate cytidylyltransferase | CTP + Phosphoethanolamine <-> PPi + CDPethanolamine | cytosol | 2.7.7.14 | 47715_._329_._peg_._1703 | -

Genes: 47715_._329_._peg_._2246, 47715_._329_._peg_._2827, 47715_._329_._peg_._1261, 47715_._329_._peg_._1644, 47715_._329_._peg_._244, 47715_._329_._peg_._1703, 47715_._329_._peg_._1965, 47715_._329_._peg_._1488, 47715_._329_._peg_._1424